One subsystem of SRR9205920.asm1 (Gibbons-Lab/2021_microbiome_course_data), a genome-scale metabolic model of an organism or community that the file does not name: 8 reactions and 7 genes.
The model file names no subsystems; reactions are grouped by the subsystem or pathway that their identifiers have in BiGG, VMH, KEGG or MetaCyc, so a group may be only a fragment of its pathway.

1. A6PAG
   ATP + D-Galactose → ADP + D-Galactose 6-phosphate + H+  (cytosol)
   Genes: k141_102_11

2. A6PAG2
   ATP + Beta D-Galactose → ADP + D-Galactose 6-phosphate + H+  (cytosol)
   Genes: k141_102_11

3. CD6P
   CTP + D-Fructose 6-phosphate → CDP + D-Fructose 1,6-bisphosphate + H+  (cytosol)
   Genes: k141_30_47

4. D Fructose 1 phosphate D glyceraldehyde 3 phosphate lyase, EC 4.1.2.13
   D-Fructose 1-phosphate ⇌ Dihydroxyacetone phosphate + D-Glyceraldehyde  (cytosol)
   Genes: k141_207_4

5. ID6P
   D-Fructose 6-phosphate + ITP → D-Fructose 1,6-bisphosphate + H+ + IDP  (cytosol)
   Genes: k141_30_47

6. Mannose 1 phosphate guanylyltransferase, EC 2.7.7.13
   GTP + H+ + D-Mannose 1-phosphate → GDP-D-mannose + Diphosphate  (cytosol)
   Genes: k141_235_39 or k141_92_132

7. D sorbitol dehydrogenase  D fructose producing, EC 1.1.1.14, 1.1.1.15
   Nicotinamide adenine dinucleotide + D-Sorbitol → D-Fructose + H+ + Nicotinamide adenine dinucleotide - reduced  (cytosol)
   Genes: k141_32_8 or k141_95_131

8. UTP:D-fructose-6-phosphate 1-phosphotransferase EC:2.7.1.11
   D-Fructose 6-phosphate + UTP → D-Fructose 1,6-bisphosphate + H+ + UDP  (cytosol)
   Genes: k141_30_47

Subsystem: Fructose and mannose metabolism